A KEGG organism pathway
Organism: Pseudomonas graminis (Prokaryotes > Bacteria > other Gammaproteobacteria > Pseudomonas)
Derived from the reference map by orthology, which does not show that the pathway is active here.

[Reactions]
  Nitrite => Ammonia. Ammonia + 3 NAD+ + 2 H2O <=> Nitrite + 3 NADH + 3 H+ (R00787, EC 1.7.1.15). Catalysed by nitrite reductase (NADH) large subunit: FX982_02703; nitrite reductase (NADH) small subunit: FX982_02702.

Name of this pathway: Nitrogen cycle - Pseudomonas graminis
KEGG pathway pgg01310
Class: Pathway map
